AGORA2 Escherichia coli DEC1D: Benzoate degradation
Organism: Escherichia coli DEC1D
3 reactions and 2 genes.

1. 3-oxoadipyl-CoA thiolase, EC 2.3.1.174
   CoA + 3-Oxoadipyl-CoA -> Acetyl-CoA + Succinyl-CoA  (cytosol)

2. 1,2-dihydrodihydroxybenzoate dehydrogenase, EC 1.3.1.25
   cis-1,2-dihydroxycyclohexa-3,5-diene-1-carboxylate + NAD+ -> Catechol + CO2 + H+ + NADH  (cytosol)
   Genes: WP_000347657.1
   MetaNetX MNXR989

3. benzoylformate carboxy-lyase
   Benzoylformate + H+ <-> Benzaldehyde + CO2  (cytosol)
   Genes: BC41_RS28510

Genes: WP_000347657.1, BC41_RS28510